allOutput (diCenzo-GC/S_meliloti_pSymA_swapping): Transport (part 1 of 2)
Organism: an organism or community that the file does not name
227 reactions and 437 genes.
The model file names no subsystems; reactions are grouped by the subsystem or pathway that their identifiers have in BiGG, VMH, KEGG or MetaCyc, so a group may be only a fragment of its pathway.

- ATP [cytosol] + H2O [cytosol] + met-L-ala-L [extracellular space] → H+ [cytosol] + ADP [cytosol] + met-L-ala-L [cytosol] + Phosphate [cytosol]. Dipeptide transport via ABC system (met-ala) (EC 3.A.1.5.-), encoded by (sma1379 or smb21037 or smc04037 or smc02025 or smc01525 or smb20476 or smc00786 or smb20108 or sma0302 or sma1438) or (sma0108 or smc02423 or smc04288 or sma1371 or sma1647 or sma2081 or smb21644) or (sma2075 or smb21196) or (sma1646 or sma2079 or smb20479 or sma0110 or smc01529 or sma1370) or (smc02830 or smb21198).
- ATP [cytosol] + H2O [cytosol] + L-Valine [extracellular space] → H+ [cytosol] + ADP [cytosol] + Phosphate [cytosol] + L-Valine [cytosol]. L-Valine-ABC transport (EC 3.6.3.22), encoded by smc00078 or (smb20786 or smc01950 or smc03117) or (smc02358 or smb20784 or smc01948 or smc03119) or (smb20787 or smc02359 or smc00598 or smc01951) or (smc01949 or smc03120 or smc02357).
- ATP [cytosol] + H2O [cytosol] + Ala-Leu [extracellular space] → H+ [cytosol] + ADP [cytosol] + Phosphate [cytosol] + Ala-Leu [cytosol]. Dipeptide transport via ABC system (ala-leu) (EC 3.6.3.23, 3.A.1.5.-), encoded by (sma1379 or smb21037 or smc04037 or smc02025 or smc01525 or smb20476 or smc00786 or smb20108 or sma0302 or sma1438) or (sma0108 or smc02423 or smc04288 or sma1371 or sma1647 or sma2081 or smb21644) or (sma2075 or smb21196) or (sma1646 or sma2079 or smb20479 or sma0110 or smc01529 or sma1370) or (smc02830 or smb21198).
- ATP [cytosol] + H2O [cytosol] + Thyminose [extracellular space] → H+ [cytosol] + ADP [cytosol] + Phosphate [cytosol] + Thyminose [cytosol]. Deoxyribose transport via ABC system (EC 3.6.3.17), encoded by (smb20316 or smb21345 or smb20349) and (sma1421 or smb20017 or smb20507 or sma1998 or smb20855 or smb21344 or smb20718 or sma0270 or smb20351 or smb20503 or smb20673) and (smb20486 or smb20719 or smc02452 or smb20352 or sma0198 or smc02031 or sma1424 or smc03814 or sma0271 or smb20318 or smb20125 or sma1996 or smb20903 or smb20315 or smb20672 or smb20854 or smc02019 or smb20621 or smb20929 or smb21342).
- Mg [cytosol] ⇌ Mg [extracellular space]. magnesium transport in/out via permease (no H+) (EC 1.A.35.-.-), encoded by (smc00874 or smc00399) or smc01261.
- ATP [cytosol] + H2O [cytosol] + Gly-Cys [extracellular space] → ADP [cytosol] + Phosphate [cytosol] + Gly-Cys [cytosol]. Gly-Cys ABC transporters (EC 3.A.1.5.-), encoded by (sma1379 or smb21037 or smc04037 or smc02025 or smc01525 or smb20476 or smc00786 or smb20108 or sma0302 or sma1438) or (sma0108 or smc02423 or smc04288 or sma1371 or sma1647 or sma2081 or smb21644) or (sma2075 or smb21196) or (sma1646 or sma2079 or smb20479 or sma0110 or smc01529 or sma1370) or (smc02830 or smb21198).
- NADH [cytosol] + NADP [cytosol] + 2 H+ [extracellular space] ⇌ 2 H+ [cytosol] + NAD [cytosol] + NADPH [cytosol]. NAD(P) transhydrogenase (EC 1.6.1.1), encoded by (smc03938 and (smc03950 or smc03939)) or smc00300.
- ATP [cytosol] + H2O [cytosol] + L-methionine R-oxide [extracellular space] → H+ [cytosol] + ADP [cytosol] + Phosphate [cytosol] + L-methionine R-oxide [cytosol]. L-methionine R-oxide transport via ABC system, encoded by smc03157 and smc03158 and smc03159.
- H+ [extracellular space] + Choline [extracellular space] ⇌ H+ [cytosol] + Choline [cytosol]. choline transport via proton symport, encoded by smb20333.
- ATP [cytosol] + H2O [cytosol] + methanesulfonate [extracellular space] → H+ [cytosol] + ADP [cytosol] + Phosphate [cytosol] + methanesulfonate [cytosol]. methanesulfonate transport via ABC system, encoded by smb20569 and smb20570 and smb20571.
- ATP [cytosol] + H2O [cytosol] + Phosphate [extracellular space] ⇌ H+ [cytosol] + ADP [cytosol] + 2 Phosphate [cytosol]. Orthophosphate-ABC transport (EC 3.6.3.27, 3.A.1.7.-, 7.3.2.1), encoded by smc02142 and (smc02144 or smc02145) and smc02143 and smc02146.
- 2 H+ [cytosol] + 0.5 O2 [cytosol] + Menaquinol 8 [cytosol] → H2O [cytosol] + Menaquinone 8 [cytosol] + 2 H+ [extracellular space]. cytochrome oxidase bd (menaquinol-8: 2 protons), encoded by smb22024 or smb21487 or smb21489 or smb21488 or smc00188 or smc02463 or smc00187.
- 2 H+ [cytosol] + Menaquinol 8 [cytosol] + Nitrate [cytosol] ⇌ H2O [cytosol] + Menaquinone 8 [cytosol] + 2 H+ [extracellular space] + Nitrite [cytosol]. Nitrate reductase (Menaquinol-8), encoded by sma1236 or smb20984 or smb20986.
- H+ [extracellular space] + Nitrite [extracellular space] ⇌ H+ [cytosol] + Nitrite [cytosol]. nitrite transport in via proton symport, encoded by smb20436.
- ATP [cytosol] + H2O [cytosol] + Gly-Tyr [extracellular space] → ADP [cytosol] + Phosphate [cytosol] + Gly-Tyr [cytosol]. Gly-Try ABC transporters (EC 3.A.1.5.-), encoded by (sma1379 or smb21037 or smc04037 or smc02025 or smc01525 or smb20476 or smc00786 or smb20108 or sma0302 or sma1438) or (sma0108 or smc02423 or smc04288 or sma1371 or sma1647 or sma2081 or smb21644) or (sma2075 or smb21196) or (sma1646 or sma2079 or smb20479 or sma0110 or smc01529 or sma1370) or (smc02830 or smb21198).
- ATP [cytosol] + H2O [cytosol] + Sulfate [extracellular space] → H+ [cytosol] + ADP [cytosol] + Phosphate [cytosol] + Sulfate [cytosol]. Sulfate-ABC transport (EC 3.6.3.25), encoded by smb21132 and (smb21130 or sma2067) and (sma2069 or smb21133) and smb21131.
- H+ [extracellular space] + Sulfate [extracellular space] ⇌ H+ [cytosol] + Sulfate [cytosol]. sulfate transport in via proton symport (EC 2.A.53.-.-), encoded by smc00476 or smb20070.
- 4.5 H+ [cytosol] + NADH [cytosol] + Ubiquinone-8 [cytosol] ⇌ NAD [cytosol] + 3.5 H+ [extracellular space] + Ubiquinol-8 [cytosol]. NADH dehydrogenase (ubiquinone-8 & 3.5 protons) (EC 1.6.5.3), encoded by (smc01924 or sma1544) and (smc01925 or sma1538 or sma1541) and (smc01923 or sma1545) and (sma1535 or smc01927) and (smc01917 or sma1526 or smc01919) and (sma1516 or smc01921) and (smc01913 or sma1532) and (smc01922 or sma1519) and (sma1536 or smc01926) and (sma1525 or smc01918) and (smc01920 or sma1523) and (smc01914 or sma1531) and (sma1533 or smc01912) and (smc01915 or sma1529).
- 2 H+ [extracellular space] + Fumarate [extracellular space] ⇌ 2 H+ [cytosol] + Fumarate [cytosol]. fumarate transport inout via proton symport (2 H) (EC 2.A.56.-.-), encoded by smb20611.
- ATP [cytosol] + H2O [cytosol] + Spermidine [extracellular space] → H+ [cytosol] + ADP [cytosol] + Phosphate [cytosol] + Spermidine [cytosol]. Spermidine-ABC transport (EC 3.6.3.31), encoded by (smc00771 or smc04393) and (smb20380 or sma0953 or sma0391 or sma0526 or smc01631 or smb20363 or smb20281 or smc01653 or sma1754) and (smb20382 or smc00772) and (smb21275 or smc01634 or smc01655 or sma1751 or smb20282) and (smc01633 or sma0952 or sma1753 or smb20283 or smc01654 or smb21274) and (smc01652 or sma1755 or smc01632 or smb21273 or smb20284) and (smc00773 or smb20381).
- ATP [cytosol] + H2O [cytosol] + Sulfoacetate [extracellular space] → H+ [cytosol] + ADP [cytosol] + Phosphate [cytosol] + Sulfoacetate [cytosol]. sulfoacetate transport via ABC system, encoded by smb20569 and smb20570 and smb20571.
- L-Proline [extracellular space] ⇌ L-Proline [cytosol]. EX_pro_L_e, encoded by sma1328.
- H+ [extracellular space] + L-Proline [extracellular space] ⇌ H+ [cytosol] + L-Proline [cytosol]. L-proline transport in via proton symport, encoded by sma1328.
- ATP [cytosol] + H2O [cytosol] + Glycerol-3-phosphate [extracellular space] → H+ [cytosol] + ADP [cytosol] + Phosphate [cytosol] + Glycerol-3-phosphate [cytosol]. sn-Glycerol ABC transport (EC 3.6.3.20, 7.6.2.j), encoded by (smc02516 or smb20418) or (smc02517 or smb20417 or smc02514) or smb20416 or (smb20419 or smc02518 or smc02519).
- ATP [cytosol] + H2O [cytosol] + L-Histidine [extracellular space] → H+ [cytosol] + ADP [cytosol] + Phosphate [cytosol] + L-Histidine [cytosol]. L-Histidine-ABC transport (EC 3.6.3.21), encoded by sma0492 or smc02258 or (smc00672 and smc00671 and smc00670).
- H+ [extracellular space] + K+ [extracellular space] ⇌ H+ [cytosol] + K+ [cytosol]. potassium transport in via proton symport (periplasm) (EC 2.A.37.-.-), encoded by (smc00937 and sma1691 and smc01046) or smc00873 or sma1798.
- ATP [cytosol] + H2O [cytosol] + Cys-Gly [extracellular space] → H+ [cytosol] + ADP [cytosol] + Phosphate [cytosol] + Cys-Gly [cytosol]. Dipeptide transport via ABC system (cgly) (EC 3.6.3.23, 3.A.1.5.-), encoded by (sma1379 or smb21037 or smc04037 or smc02025 or smc01525 or smb20476 or smc00786 or smb20108 or sma0302 or sma1438) or (sma0108 or smc02423 or smc04288 or sma1371 or sma1647 or sma2081 or smb21644) or (sma2075 or smb21196) or (sma1646 or sma2079 or smb20479 or sma0110 or smc01529 or sma1370) or (smc02830 or smb21198).
- ATP [cytosol] + H2O [cytosol] + ala-L-glu-L [extracellular space] → H+ [cytosol] + ADP [cytosol] + Phosphate [cytosol] + ala-L-glu-L [cytosol]. Dipeptide transport via ABC system (ala-glu) (EC 3.A.1.5.-), encoded by (sma1379 or smb21037 or smc04037 or smc02025 or smc01525 or smb20476 or smc00786 or smb20108 or sma0302 or sma1438) or (sma0108 or smc02423 or smc04288 or sma1371 or sma1647 or sma2081 or smb21644) or (sma2075 or smb21196) or (sma1646 or sma2079 or smb20479 or sma0110 or smc01529 or sma1370) or (smc02830 or smb21198).
- ATP [cytosol] + H2O [cytosol] + L-Methionine [extracellular space] → H+ [cytosol] + ADP [cytosol] + L-Methionine [cytosol] + Phosphate [cytosol]. L-Methionine ABC transport (EC 3.6.3.22), encoded by smc03157 and smc03158 and smc03159.
- L-Methionine [extracellular space] ⇌ L-Methionine [cytosol]. L-methionine transport via diffusion (extracellular to periplasm), no gene assigned.
- H+ [extracellular space] + XAN [extracellular space] ⇌ H+ [cytosol] + XAN [cytosol]. Xanthine ion-coupled transport (EC 2.A.40.-.-), encoded by smc02512 or smb20289 or smc02513.
- ATP [cytosol] + H2O [cytosol] + gly-asp-L [extracellular space] → H+ [cytosol] + ADP [cytosol] + Phosphate [cytosol] + gly-asp-L [cytosol]. Dipeptide transport via ABC system (gly-asp) (EC 3.6.3.23), encoded by (sma1379 or smb21037 or smc04037 or smc02025 or smc01525 or smb20476 or smc00786 or smb20108 or sma0302 or sma1438) or (sma0108 or smc02423 or smc04288 or sma1371 or sma1647 or sma2081 or smb21644) or (sma2075 or smb21196) or (sma1646 or sma2079 or smb20479 or sma0110 or smc01529 or sma1370) or (smc02830 or smb21198).
- ATP [cytosol] + H2O [cytosol] + hexanesulfonate [extracellular space] → H+ [cytosol] + ADP [cytosol] + Phosphate [cytosol] + hexanesulfonate [cytosol]. hexanesulfonate transport via ABC system, encoded by smb20569 and smb20570 and smb20571.
- 2.5 H+ [cytosol] + 0.5 O2 [cytosol] + Ubiquinol-8 [cytosol] → H2O [cytosol] + 2.5 H+ [extracellular space] + Ubiquinone-8 [cytosol]. cytochrome oxidase bo3 (ubiquinol-8: 2.5 protons), encoded by smb21488 or smb22024 or unknown genes and smc00187 and smc00188 and unknown gene) or smb21487 or unknown genes and smc02463) or smb21489.
- 6 H+ [cytosol] + 0.5 O2 [cytosol] + 2 Cytochrome c2+ [cytosol] ⇌ H2O [cytosol] + 4 H+ [extracellular space] + 2 Cytochrome c3+ [cytosol]. cytochrome-c oxidase (H+/e- = 2) (EC 1.9.3.1), encoded by (smb21370 or smc00013) and smc03941 and (smc00010 or smb21370) and (smc00009 or smb20174 or smb21368).
- ATP [cytosol] + H2O [cytosol] + H2S2O3 [extracellular space] → H+ [cytosol] + ADP [cytosol] + H2S2O3 [cytosol] + Phosphate [cytosol]. Thiosulfate-ABC transport (EC 3.6.3.25, 7.3.2.d), encoded by (sma2069 or smb21133) or (smb21130 or sma2067).
- ATP [cytosol] + H2O [cytosol] + Ala-His [extracellular space] → H+ [cytosol] + ADP [cytosol] + Phosphate [cytosol] + Ala-His [cytosol]. Dipeptide transport via ABC system (ala-his) (EC 3.6.3.23, 3.A.1.5.-), encoded by (sma1379 or smb21037 or smc04037 or smc02025 or smc01525 or smb20476 or smc00786 or smb20108 or sma0302 or sma1438) or (sma0108 or smc02423 or smc04288 or sma1371 or sma1647 or sma2081 or smb21644) or (sma2075 or smb21196) or (sma1646 or sma2079 or smb20479 or sma0110 or smc01529 or sma1370) or (smc02830 or smb21198).
- ATP [cytosol] + H2O [cytosol] + Gly-Leu [extracellular space] → ADP [cytosol] + Phosphate [cytosol] + Gly-Leu [cytosol]. Gly-Leu ABC transporters (EC 3.A.1.5.-), encoded by (sma1379 or smb21037 or smc04037 or smc02025 or smc01525 or smb20476 or smc00786 or smb20108 or sma0302 or sma1438) or (sma0108 or smc02423 or smc04288 or sma1371 or sma1647 or sma2081 or smb21644) or (sma2075 or smb21196) or (sma1646 or sma2079 or smb20479 or sma0110 or smc01529 or sma1370) or (smc02830 or smb21198).
- ATP [cytosol] + H2O [cytosol] + L-Aspartate [extracellular space] → H+ [cytosol] + ADP [cytosol] + Phosphate [cytosol] + L-Aspartate [cytosol]. L-Aspartate-ABC transport (EC 3.6.3.21), encoded by smc02121 and smc02119 and smc02118 and smc02120. Closed in the default model.
- 2 H+ [extracellular space] + L-Aspartate [extracellular space] ⇌ 2 H+ [cytosol] + L-Aspartate [cytosol]. L-aspartate transport inout via proton symport (2 H), encoded by smb20611.
- ATP [cytosol] + H2O [cytosol] + ala-L-asp-L [extracellular space] → H+ [cytosol] + ADP [cytosol] + Phosphate [cytosol] + ala-L-asp-L [cytosol]. Dipeptide transport via ABC system (ala-asp) (EC 3.6.3.23, 3.A.1.5.-), encoded by (sma1379 or smb21037 or smc04037 or smc02025 or smc01525 or smb20476 or smc00786 or smb20108 or sma0302 or sma1438) or (sma0108 or smc02423 or smc04288 or sma1371 or sma1647 or sma2081 or smb21644) or (sma2075 or smb21196) or (sma1646 or sma2079 or smb20479 or sma0110 or smc01529 or sma1370) or (smc02830 or smb21198).
- Ubiquinone-8 [cytosol] + D-Glucose [extracellular space] + H2O [extracellular space] → H+ [extracellular space] + Ubiquinol-8 [cytosol] + GLCN [extracellular space]. Glucose dehydrogenase (ubiquinone-8 as acceptor), encoded by smc00110.
- ATP [cytosol] + H2O [cytosol] + Maltohexaose [extracellular space] → H+ [cytosol] + ADP [cytosol] + Phosphate [cytosol] + Maltohexaose [cytosol]. maltohexaose transport via ABC system, encoded by (smb21216 or smb20661 or smb20156 or smb20328 or smb21152 or smc01980 or smb21106 or smb21460) or (smb21103 or smb21461 or smb21595 or smb20325) or (smb21104 or smb21459 or smb20326 or smb20659) or (sma0711 or smc01979 or smb21105 or smb21458 or smb20327 or smb20658).
- ATP [cytosol] + H2O [cytosol] + L-Proline [extracellular space] → H+ [cytosol] + ADP [cytosol] + Phosphate [cytosol] + L-Proline [cytosol]. L-Proline-ABC transport (EC 3.6.3.22), encoded by (smc04439 or sma1466 or smb21146) or (sma1729 or smc04311 or smb21572 or smb20410).
- H+ [cytosol] + Phosphate [cytosol] → H+ [extracellular space] + Phosphate [extracellular space]. PIt6 (EC 2.A.20.-.-), encoded by smc00827 or smc02861.
- ATP [cytosol] + H2O [cytosol] + Taurine [extracellular space] → H+ [cytosol] + ADP [cytosol] + Phosphate [cytosol] + Taurine [cytosol]. Taurine-ABC transport (EC 3.6.3.36, 3.A.1.17.-), encoded by smb21527 or (smb21528 or smb20182) or smb21526 or (smb20569 and smb20570 and smb20571).
- ATP [cytosol] + H2O [cytosol] + Ala-Gln [extracellular space] → H+ [cytosol] + ADP [cytosol] + Phosphate [cytosol] + Ala-Gln [cytosol]. Dipeptide transport via ABC system (ala-gln) (EC 3.6.3.23, 3.A.1.5.-), encoded by (sma1379 or smb21037 or smc04037 or smc02025 or smc01525 or smb20476 or smc00786 or smb20108 or sma0302 or sma1438) or (sma0108 or smc02423 or smc04288 or sma1371 or sma1647 or sma2081 or smb21644) or (sma2075 or smb21196) or (sma1646 or sma2079 or smb20479 or sma0110 or smc01529 or sma1370) or (smc02830 or smb21198).
- ATP [cytosol] + H2O [cytosol] + L-Isoleucine [extracellular space] → H+ [cytosol] + ADP [cytosol] + Phosphate [cytosol] + L-Isoleucine [cytosol]. L-Isoleucine-ABC transport (EC 3.6.3.22), encoded by smc00078 or (smb20786 or smc01950 or smc03117) or (smc02358 or smb20784 or smc01948 or smc03119) or (smc01949 or smc03120 or smc02357) or (smb20787 or smc02359 or smc00598 or smc01951).
- Phosphate [extracellular space] + 3 Na+ [extracellular space] ⇌ Phosphate [cytosol] + 3 Na+ [cytosol]. PIt8 (EC 2.A.58.-.-), encoded by smb20153 or smc00233 or smb21536.
- ATP [cytosol] + H2O [cytosol] + D-Glucose [extracellular space] → H+ [cytosol] + ADP [cytosol] + Phosphate [cytosol] + D-Glucose [cytosol]. D-Glucose-ABC transport (EC 7.5.2.-), encoded by (smb20155 and smb20156 and smb20157 and smb20158) or (smc02471 and smc02472 and smc02473 and smc02474) or (smb20231 and smb20232 and smb20233 and smb20235).
- NH3 [extracellular space] ⇌ NH3 [cytosol]. Ammonia transport via diffusion, encoded by smc03807.
- ATP [cytosol] + H2O [cytosol] + BET [extracellular space] → H+ [cytosol] + ADP [cytosol] + Phosphate [cytosol] + BET [cytosol]. Betaine-ABC transport (EC 3.A.1.12.-), encoded by (smc04439 or sma1466 or smb21146) or (sma1729 or smc04311 or smb21572 or smb20410).
- ATP [cytosol] + H2O [cytosol] + L-Leucine [extracellular space] → H+ [cytosol] + ADP [cytosol] + Phosphate [cytosol] + L-Leucine [cytosol]. L-Leucine-ABC transport (EC 3.6.3.22), encoded by smc00078 or smc01946 or (smb20786 or smc01950 or smc03117) or (smc02358 or smb20784 or smc01948 or smc03119) or (smc01949 or smc03120 or smc02357) or (smb20787 or smc02359 or smc00598 or smc01951).
- H+ [extracellular space] + HYXN [extracellular space] ⇌ H+ [cytosol] + HYXN [cytosol]. Hypoxanthine ion-coupled transport, encoded by smb21281 or sma1717.
- 2 H+ [extracellular space] + Succinate [extracellular space] ⇌ 2 H+ [cytosol] + Succinate [cytosol]. succinate transport via proton symport (2 H) (periplasm), encoded by smb20611.
- ATP [cytosol] + H2O [cytosol] + K+ [extracellular space] → H+ [cytosol] + ADP [cytosol] + Phosphate [cytosol] + K+ [cytosol]. Potassium ABC transporter (EC 3.6.3.10, 3.6.3.12, 7.2.2.d), encoded by sma2333 and sma2329 and sma2331.
- ATP [cytosol] + H2O [cytosol] + Fe(III)dicitrate [extracellular space] → H+ [cytosol] + ADP [cytosol] + Phosphate [cytosol] + Fe(III)dicitrate [cytosol]. Fe(III)dicitrate-ABC transport (EC 3.6.3.34, 7.2.2.r), encoded by smb21429 and smb21430 and smb21432.
- ATP [cytosol] + H2O [cytosol] + Fe2+ [extracellular space] → H+ [cytosol] + ADP [cytosol] + Phosphate [cytosol] + Fe2+ [cytosol]. iron (II) transport via ABC system, encoded by unknown gene.
- H+ [extracellular space] + Phenylpropanoate [extracellular space] ⇌ H+ [cytosol] + Phenylpropanoate [cytosol]. 3-phenylpropionate transport via proton symport, reversible, encoded by smc00172.
- ATP [cytosol] + H2O [cytosol] + Isethionate [extracellular space] → H+ [cytosol] + ADP [cytosol] + Phosphate [cytosol] + Isethionate [cytosol]. Isethionate transport via ABC system, encoded by smb20569 and smb20570 and smb20571.
- Cl- [extracellular space] ⇌ Cl- [cytosol]. chlorideion transport out via diffusion, no gene assigned.
- ATP [cytosol] + H2O [cytosol] + BIOT [extracellular space] → H+ [cytosol] + ADP [cytosol] + Phosphate [cytosol] + BIOT [cytosol]. Biotin ABC transporter, encoded by smc00964.
- ATP [cytosol] + H2O [cytosol] + gly-glu-L [extracellular space] → H+ [cytosol] + ADP [cytosol] + Phosphate [cytosol] + gly-glu-L [cytosol]. Dipeptide transport via ABC system (gly-glu), encoded by (sma1379 or smb21037 or smc04037 or smc02025 or smc01525 or smb20476 or smc00786 or smb20108 or sma0302 or sma1438) or (sma0108 or smc02423 or smc04288 or sma1371 or sma1647 or sma2081 or smb21644) or (sma2075 or smb21196) or (sma1646 or sma2079 or smb20479 or sma0110 or smc01529 or sma1370) or (smc02830 or smb21198).
- H+ [cytosol] + PPi [cytosol] → H+ [extracellular space] + PPi [extracellular space]. phosphate ABC transporter permease protein, encoded by smc00827 or smc02861.
- K+ [extracellular space] ⇌ K+ [cytosol]. Potassium uptake (EC 1.A.1.-.-), encoded by smb21251 or sma1582 or smc04176 or sma0630 or sma0937 or smc00028.
- ATP [cytosol] + H2O [cytosol] + ethanesulfonate [extracellular space] → H+ [cytosol] + ADP [cytosol] + Phosphate [cytosol] + ethanesulfonate [cytosol]. ethanesulfonate transport via ABC system, encoded by smb20569 and smb20570 and smb20571.
- ATP [cytosol] + H2O [cytosol] + Gly-Gln [extracellular space] → H+ [cytosol] + ADP [cytosol] + Phosphate [cytosol] + Gly-Gln [cytosol]. Dipeptide transport via ABC system (gly-gln) (EC 3.6.3.23, 3.A.1.5.-), encoded by (sma1379 or smb21037 or smc04037 or smc02025 or smc01525 or smb20476 or smc00786 or smb20108 or sma0302 or sma1438) or (sma0108 or smc02423 or smc04288 or sma1371 or sma1647 or sma2081 or smb21644) or (sma2075 or smb21196) or (sma1646 or sma2079 or smb20479 or sma0110 or smc01529 or sma1370) or (smc02830 or smb21198).
- ATP [cytosol] + H2O [cytosol] + gly-asn-L [extracellular space] → H+ [cytosol] + ADP [cytosol] + Phosphate [cytosol] + gly-asn-L [cytosol]. Dipeptide transport via ABC system (gly-asn) (EC 3.A.1.5.-), encoded by (sma1379 or smb21037 or smc04037 or smc02025 or smc01525 or smb20476 or smc00786 or smb20108 or sma0302 or sma1438) or (sma0108 or smc02423 or smc04288 or sma1371 or sma1647 or sma2081 or smb21644) or (sma2075 or smb21196) or (sma1646 or sma2079 or smb20479 or sma0110 or smc01529 or sma1370) or (smc02830 or smb21198).
- ATP [cytosol] + H2O [cytosol] + Cd2+ [cytosol] → H+ [cytosol] + ADP [cytosol] + Phosphate [cytosol] + Cd2+ [extracellular space]. cadmium transport out via ABC system (EC 3.6.3.3, 3.6.3.46, 3.A.3.-.-), encoded by sma1163.
- H+ [extracellular space] + K+ [extracellular space] + Cd2+ [cytosol] ⇌ H+ [cytosol] + K+ [cytosol] + Cd2+ [extracellular space]. cadminum transport out via antiport, encoded by smc04167.
- H+ [extracellular space] + Ca2+ [cytosol] ⇌ H+ [cytosol] + Ca2+ [extracellular space]. calcium transport in/out via proton antiporter (EC 2.A.19.-.-), encoded by smc02224.
- H+ [extracellular space] + Cytosine [extracellular space] ⇌ H+ [cytosol] + Cytosine [cytosol]. cytosine transport in via proton symport, encoded by smc00922.
- ATP [cytosol] + H2O [cytosol] + L-Methionine S-oxide [extracellular space] → H+ [cytosol] + ADP [cytosol] + Phosphate [cytosol] + L-Methionine S-oxide [cytosol]. L-methionine S-oxide transport via ABC system, encoded by smc03157 and smc03158 and smc03159.
- ATP [cytosol] + H2O [cytosol] + L-Cysteate [extracellular space] → H+ [cytosol] + ADP [cytosol] + Phosphate [cytosol] + L-Cysteate [cytosol]. cysteate transport via ABC system, encoded by smb20569 and smb20570 and smb20571.
- ATP [cytosol] + H2O [cytosol] + Hg2+ [cytosol] → H+ [cytosol] + ADP [cytosol] + Phosphate [cytosol] + Hg2+ [extracellular space]. Mercury (Hg+2) ABC transporter, encoded by sma1163.
- ATP [cytosol] + H2O [cytosol] + Ferrichrome [extracellular space] → H+ [cytosol] + ADP [cytosol] + Phosphate [cytosol] + Ferrichrome [cytosol]. Ferrichrome ABC transport, encoded by smc03813 and smc03814 and smc03815.
- ATP [cytosol] + H2O [cytosol] + butanesulfonate [extracellular space] → H+ [cytosol] + ADP [cytosol] + Phosphate [cytosol] + butanesulfonate [cytosol]. butanesulfonate transport via ABC system, encoded by smb20569 and smb20570 and smb20571.
- ATP [cytosol] + H2O [cytosol] + L-alanylglycine [extracellular space] → H+ [cytosol] + ADP [cytosol] + Phosphate [cytosol] + L-alanylglycine [cytosol]. Dipeptide transport via ABC system (ala-gly) (EC 3.6.3.23, 3.A.1.5.-), encoded by (sma1379 or smb21037 or smc04037 or smc02025 or smc01525 or smb20476 or smc00786 or smb20108 or sma0302 or sma1438) or (sma0108 or smc02423 or smc04288 or sma1371 or sma1647 or sma2081 or smb21644) or (sma2075 or smb21196) or (sma1646 or sma2079 or smb20479 or sma0110 or smc01529 or sma1370) or (smc02830 or smb21198).
- ATP [cytosol] + H2O [cytosol] + MOPS [extracellular space] → H+ [cytosol] + ADP [cytosol] + Phosphate [cytosol] + MOPS [cytosol]. MOPS transport via ABC system, encoded by smb20569 and smb20570 and smb20571.
- H+ [extracellular space] + Thiamin [extracellular space] ⇌ H+ [cytosol] + Thiamin [cytosol]. Thiamine transport in via proton symport, encoded by smc00922.
- H+ [extracellular space] + Nitrate [extracellular space] ⇌ H+ [cytosol] + Nitrate [cytosol]. nitrate transport in via proton symport, encoded by smb20436.
- 2 H+ [cytosol] + Ubiquinol-8 [cytosol] + Nitrate [cytosol] → H2O [cytosol] + 2 H+ [extracellular space] + Ubiquinone-8 [cytosol] + Nitrite [cytosol]. Nitrate reductase (Ubiquinol-8) (EC 1.7.99.4), encoded by sma1236 or unknown genes and (sma1232 or sma0657) and sma1233) or smb20986.
- H+ [cytosol] + Na+ [extracellular space] ⇌ H+ [extracellular space] + Na+ [cytosol]. Proton sodium antiport, encoded by sma1913.
- ATP [cytosol] + H2O [cytosol] + Gly-Met [extracellular space] → H+ [cytosol] + ADP [cytosol] + Phosphate [cytosol] + Gly-Met [cytosol]. Dipeptide transport via ABC system (gly-met) (EC 3.6.3.23, 3.A.1.5.-), encoded by (sma1379 or smb21037 or smc04037 or smc02025 or smc01525 or smb20476 or smc00786 or smb20108 or sma0302 or sma1438) or (sma0108 or smc02423 or smc04288 or sma1371 or sma1647 or sma2081 or smb21644) or (sma2075 or smb21196) or (sma1646 or sma2079 or smb20479 or sma0110 or smc01529 or sma1370) or (smc02830 or smb21198).
- Na+ [extracellular space] + Glycine [extracellular space] ⇌ Glycine [cytosol] + Na+ [cytosol]. glycine reversible transport via sodium symport, encoded by smc04263.
- H+ [extracellular space] + Uracil [extracellular space] ⇌ H+ [cytosol] + Uracil [cytosol]. Uracil ion-coupled transport (EC 2.A.40.-.-), encoded by smc00922.
- ATP [cytosol] + H2O [cytosol] + Xylose [extracellular space] → H+ [cytosol] + ADP [cytosol] + Phosphate [cytosol] + Xylose [cytosol]. D-Xylose-ABC transport, encoded by (smb20902 and smb20903 and smb20904) or unknown gene.
- ATP [cytosol] + H2O [cytosol] + Pb [cytosol] → H+ [cytosol] + ADP [cytosol] + Phosphate [cytosol] + Pb [extracellular space]. Lead (Pb+2) ABC transporter, encoded by sma1163.
- ATP [cytosol] + H2O [cytosol] + Maltose [extracellular space] → H+ [cytosol] + ADP [cytosol] + Phosphate [cytosol] + Maltose [cytosol]. Maltose-ABC transport (EC 3.6.3.18, 3.6.3.19, 3.A.1.1.-), encoded by smc03061 and smc03062 and smc03063.
- ATP [cytosol] + H2O [cytosol] + Gly-Phe [extracellular space] → ADP [cytosol] + Phosphate [cytosol] + Gly-Phe [cytosol]. Gly-Phe ABC transporters (EC 3.A.1.5.-), encoded by (sma1379 or smb21037 or smc04037 or smc02025 or smc01525 or smb20476 or smc00786 or smb20108 or sma0302 or sma1438) or (sma0108 or smc02423 or smc04288 or sma1371 or sma1647 or sma2081 or smb21644) or (sma2075 or smb21196) or (sma1646 or sma2079 or smb20479 or sma0110 or smc01529 or sma1370) or (smc02830 or smb21198).
- ATP [cytosol] + H2O [cytosol] + Thiamin [extracellular space] → H+ [cytosol] + ADP [cytosol] + Phosphate [cytosol] + Thiamin [cytosol]. Thiamin-ABC transport (EC 7.6.2.p), encoded by smc03869 and smc03871 and (smc03870 or smc01607).
- Urea [extracellular space] ⇌ Urea [cytosol]. Urea transport via facilitate diffusion, encoded by unknown gene.
- ATP [cytosol] + H2O [cytosol] + Putrescine [extracellular space] → H+ [cytosol] + ADP [cytosol] + Phosphate [cytosol] + Putrescine [cytosol]. Putrescine-ABC transport (EC 3.6.3.31), encoded by (smc00771 or smc04393) and (smb20380 or sma0953 or sma0391 or sma0526 or smc01631 or smb20363 or smb20281 or smc01653 or sma1754) and (smb20382 or smc00772) and (smb21275 or smc01634 or smc01655 or sma1751 or smb20282) and (smc01633 or sma0952 or sma1753 or smb20283 or smc01654 or smb21274) and (smc01652 or sma1755 or smc01632 or smb21273 or smb20284) and (smc00773 or smb20381).